AGORA2 Escherichia coli KTE148: Transport, periplasmatic (part 5 of 6)
Organism: Escherichia coli KTE148
1139 reactions.

- ATP [cytosol] + H2O [cytosol] + 3-(n-Morpholino)Propanesulfonic Acid [periplasm] => ADP [cytosol] + H+ [cytosol] + 3-(n-Morpholino)Propanesulfonic Acid [cytosol] + phosphate [cytosol]. MOPS transport via ABC system, periplasmatic, no gene assigned.
- Menaquinone 7 [cytosol] => Menaquinone 7 [periplasm]. Menaquinone 7 secretion, periplasmatic, no gene assigned.
- Menaquinone 7 [extracellular space] <=> Menaquinone 7 [periplasm]. Menaquinone 7 diffusion extracellular to periplasm, no gene assigned.
- Morphine 3-Glucuronide [extracellular space] <=> Morphine 3-Glucuronide [periplasm]. Morphine 3-Glucuronide diffusion extracellular to periplasm, no gene assigned.
- H+ [periplasm] + Morphine 3-Glucuronide [periplasm] => H+ [cytosol] + Morphine 3-Glucuronide [cytosol]. Glucuronate transport in via proton symport Morphine 3-Glucuronide, periplasmatic, no gene assigned.
- Morphine 6-Glucuronide [extracellular space] <=> Morphine 6-Glucuronide [periplasm]. Morphine 6-Glucuronide diffusion extracellular to periplasm, no gene assigned.
- H+ [periplasm] + Morphine 6-Glucuronide [periplasm] => H+ [cytosol] + Morphine 6-Glucuronide [cytosol]. Glucuronate transport in via proton symport Morphine 6-Glucuronide, periplasmatic, no gene assigned.
- Morphine [cytosol] => Morphine [periplasm]. beta-glucuronidase reaction product export Morphine, periplasmatic, no gene assigned.
- Morphine [extracellular space] <=> Morphine [periplasm]. Morphine diffusion extracellular to periplasm, no gene assigned.
- methanesulfonate [extracellular space] <=> methanesulfonate [periplasm]. methanesulfonate diffusion extracellular to periplasm, no gene assigned.
- ATP [cytosol] + H2O [cytosol] + methanesulfonate [periplasm] => ADP [cytosol] + H+ [cytosol] + methanesulfonate [cytosol] + phosphate [cytosol]. methanesulfonate transport via ABC system (periplasm), periplasmatic, no gene assigned.
- 5-Methyltetrahydrofolate [cytosol] => 5-Methyltetrahydrofolate [periplasm]. Transport of Thf, Extracellular , periplasmatic, no gene assigned.
- Metronidazole Beta-D-Glucuronide [extracellular space] <=> Metronidazole Beta-D-Glucuronide [periplasm]. Metronidazole Beta-D-Glucuronide diffusion extracellular to periplasm, no gene assigned.
- H+ [periplasm] + Metronidazole Beta-D-Glucuronide [periplasm] => H+ [cytosol] + Metronidazole Beta-D-Glucuronide [cytosol]. Glucuronate transport in via proton symport Metronidazole Beta-D-Glucuronide, periplasmatic, no gene assigned.
- Metronidazole [cytosol] => Metronidazole [periplasm]. beta-glucuronidase reaction product export Metronidazole, periplasmatic, no gene assigned.
- Metronidazole [extracellular space] <=> Metronidazole [periplasm]. Metronidazole diffusion extracellular to periplasm, no gene assigned.
- Sodium [extracellular space] <=> Sodium [periplasm]. Sodium diffusion extracellular to periplasm, no gene assigned.
- H+ [cytosol] + Nicotinate [cytosol] <=> H+ [periplasm] + Nicotinate [periplasm]. Nicotinic acid transport by proton symport reversible, periplasmatic, no gene assigned.
- Nicotinate [extracellular space] <=> Nicotinate [periplasm]. Nicotinate diffusion extracellular to periplasm, no gene assigned.
- H+ [periplasm] + Sodium [cytosol] <=> H+ [cytosol] + Sodium [periplasm]. Sodium Proton Antiporter (H:Na Is 1:1), periplasmatic, no gene assigned.
- H+ [cytosol] + Nicotinamide [cytosol] <=> H+ [periplasm] + Nicotinamide [periplasm]. Nicotinamide transport by proton symport reversible, periplasmatic, no gene assigned.
- Nicotinamide [extracellular space] <=> Nicotinamide [periplasm]. Nicotinamide diffusion extracellular to periplasm, no gene assigned.
- Ammonium [periplasm] <=> Ammonium [cytosol]. Transport of Ammonium ion, periplasmatic, no gene assigned.
- Ammonium [extracellular space] <=> Ammonium [periplasm]. Ammonium diffusion extracellular to periplasm, no gene assigned.
- NMN [extracellular space] <=> NMN [periplasm]. NMN diffusion extracellular to periplasm, no gene assigned.
- NMN [periplasm] => NMN [cytosol]. NMN permease, periplasmatic, no gene assigned.
- Nitrite [extracellular space] <=> Nitrite [periplasm]. Nitrite diffusion extracellular to periplasm, no gene assigned.
- H+ [periplasm] + Nitrite [periplasm] => H+ [cytosol] + Nitrite [cytosol]. nitrite transport in via proton symport, irreversible, periplasmatic, no gene assigned.
- Nitrite [cytosol] + Nitrate [periplasm] => Nitrite [periplasm] + Nitrate [cytosol]. nitrate transport in via nitrite antiport, periplasmatic, no gene assigned.
- Nitrate [extracellular space] <=> Nitrate [periplasm]. Nitrate diffusion extracellular to periplasm, no gene assigned.
- ATP [cytosol] + H2O [cytosol] + Nitrate [periplasm] => ADP [cytosol] + H+ [cytosol] + Nitrate [cytosol] + phosphate [cytosol]. nitrate transport via ABC system, periplasmatic (EC 3.6.3.26), no gene assigned.
- H+ [periplasm] + Nitrate [periplasm] => H+ [cytosol] + Nitrate [cytosol]. nitrate transport in via proton symport, periplasmatic, no gene assigned.
- Nisoldipine (M5) Glucuronide [extracellular space] <=> Nisoldipine (M5) Glucuronide [periplasm]. Nisoldipine (M5) Glucuronide diffusion extracellular to periplasm, no gene assigned.
- H+ [periplasm] + Nisoldipine (M5) Glucuronide [periplasm] => H+ [cytosol] + Nisoldipine (M5) Glucuronide [cytosol]. Glucuronate transport in via proton symport Nisoldipine (M5) Glucuronide, periplasmatic, no gene assigned.
- Nisoldipine (M5) [cytosol] => Nisoldipine (M5) [periplasm]. beta-glucuronidase reaction product export Nisoldipine (M5), periplasmatic, no gene assigned.
- Nisoldipine (M5) [extracellular space] <=> Nisoldipine (M5) [periplasm]. Nisoldipine (M5) diffusion extracellular to periplasm, no gene assigned.
- Norverapamil Glucuronide [extracellular space] <=> Norverapamil Glucuronide [periplasm]. Norverapamil Glucuronide diffusion extracellular to periplasm, no gene assigned.
- H+ [periplasm] + Norverapamil Glucuronide [periplasm] => H+ [cytosol] + Norverapamil Glucuronide [cytosol]. Glucuronate transport in via proton symport Norverapamil Glucuronide, periplasmatic, no gene assigned.
- Norverapamil [extracellular space] <=> Norverapamil [periplasm]. Norverapamil diffusion extracellular to periplasm, no gene assigned.
- N-Hydroxylated Phenacetin Glucuronide [extracellular space] <=> N-Hydroxylated Phenacetin Glucuronide [periplasm]. N-Hydroxylated Phenacetin Glucuronide diffusion extracellular to periplasm, no gene assigned.
- N-Hydroxylated Phenacetin Glucuronide [periplasm] + H+ [periplasm] => N-Hydroxylated Phenacetin Glucuronide [cytosol] + H+ [cytosol]. Glucuronate transport in via proton symport N-Hydroxylated Phenacetin Glucuronide, periplasmatic, no gene assigned.
- N-Hydroxylated Phenacetin [cytosol] => N-Hydroxylated Phenacetin [periplasm]. beta-glucuronidase reaction product export N-Hydroxylated Phenacetin, periplasmatic, no gene assigned.
- N-Hydroxylated Phenacetin [extracellular space] <=> N-Hydroxylated Phenacetin [periplasm]. N-Hydroxylated Phenacetin diffusion extracellular to periplasm, no gene assigned.
- O2 [periplasm] => O2 [cytosol]. O2 transport in via diffusion, periplasmatic, no gene assigned.
- O2 [extracellular space] <=> O2 [periplasm]. O2 diffusion extracellular to periplasm, no gene assigned.
- octadecanoate (n-C18:0) [extracellular space] <=> octadecanoate (n-C18:0) [periplasm]. octadecanoate (n-C18:0) diffusion extracellular to periplasm, no gene assigned.
- H+ [periplasm] + octadecanoate (n-C18:0) [periplasm] => H+ [cytosol] + octadecanoate (n-C18:0) [cytosol]. Octadecanoate transport via proton symport, periplasmatic, no gene assigned.
- O-Desmethylepigalantamine Glucuronide [extracellular space] <=> O-Desmethylepigalantamine Glucuronide [periplasm]. O-Desmethylepigalantamine Glucuronide diffusion extracellular to periplasm, no gene assigned.
- H+ [periplasm] + O-Desmethylepigalantamine Glucuronide [periplasm] => H+ [cytosol] + O-Desmethylepigalantamine Glucuronide [cytosol]. Glucuronate transport in via proton symport O-Desmethylepigalantamine Glucuronide, periplasmatic, no gene assigned.
- O-Desmethylepigalantamine [cytosol] => O-Desmethylepigalantamine [periplasm]. beta-glucuronidase reaction product export O-Desmethylepigalantamine, periplasmatic, no gene assigned.
- O-Desmethylepigalantamine [extracellular space] <=> O-Desmethylepigalantamine [periplasm]. O-Desmethylepigalantamine diffusion extracellular to periplasm, no gene assigned.
- O-Desmethylgalantamine Glucuronide [extracellular space] <=> O-Desmethylgalantamine Glucuronide [periplasm]. O-Desmethylgalantamine Glucuronide diffusion extracellular to periplasm, no gene assigned.
- H+ [periplasm] + O-Desmethylgalantamine Glucuronide [periplasm] => H+ [cytosol] + O-Desmethylgalantamine Glucuronide [cytosol]. Glucuronate transport in via proton symport O-Desmethylgalantamine Glucuronide, periplasmatic, no gene assigned.
- O-Desmethylgalantamine [cytosol] => O-Desmethylgalantamine [periplasm]. beta-glucuronidase reaction product export O-Desmethylgalantamine, periplasmatic, no gene assigned.
- O-Desmethylgalantamine [extracellular space] <=> O-Desmethylgalantamine [periplasm]. O-Desmethylgalantamine diffusion extracellular to periplasm, no gene assigned.
- Etravarine Monohydroxylated Glucuronide (M7) [extracellular space] <=> Etravarine Monohydroxylated Glucuronide (M7) [periplasm]. Etravarine Monohydroxylated Glucuronide (M7) diffusion extracellular to periplasm, no gene assigned.
- H+ [periplasm] + Etravarine Monohydroxylated Glucuronide (M7) [periplasm] => H+ [cytosol] + Etravarine Monohydroxylated Glucuronide (M7) [cytosol]. Glucuronate transport in via proton symport Etravarine Monohydroxylated Glucuronide (M7), periplasmatic, no gene assigned.
- Etravarine Monohydroxylated (M1, M2, M3) [cytosol] => Etravarine Monohydroxylated (M1, M2, M3) [periplasm]. beta-glucuronidase reaction product export Etravarine Monohydroxylated (M1  M2  M3), periplasmatic, no gene assigned.
- Etravarine Monohydroxylated (M1, M2, M3) [extracellular space] <=> Etravarine Monohydroxylated (M1, M2, M3) [periplasm]. Etravarine Monohydroxylated (M1, M2, M3) diffusion extracellular to periplasm, no gene assigned.
- Phenobarbital O-Glucuronide [extracellular space] <=> Phenobarbital O-Glucuronide [periplasm]. Phenobarbital O-Glucuronide diffusion extracellular to periplasm, no gene assigned.
- H+ [periplasm] + Phenobarbital O-Glucuronide [periplasm] => H+ [cytosol] + Phenobarbital O-Glucuronide [cytosol]. Glucuronate transport in via proton symport Phenobarbital O-Glucuronide, periplasmatic, no gene assigned.
- P-Hydroxyphenobarbital [cytosol] => P-Hydroxyphenobarbital [periplasm]. beta-glucuronidase reaction product export P-Hydroxyphenobarbital, periplasmatic, no gene assigned.
- P-Hydroxyphenobarbital [extracellular space] <=> P-Hydroxyphenobarbital [periplasm]. P-Hydroxyphenobarbital diffusion extracellular to periplasm, no gene assigned.
- oxalate(2-) [cytosol] => oxalate(2-) [periplasm]. Oxalate secretion by diffusion, periplasmatic, no gene assigned.
- oxalate(2-) [extracellular space] <=> oxalate(2-) [periplasm]. oxalate(2-) diffusion extracellular to periplasm, no gene assigned.
- phenylacetate [extracellular space] <=> phenylacetate [periplasm]. phenylacetate diffusion extracellular to periplasm, no gene assigned.
- H+ [periplasm] + phenylacetate [periplasm] <=> H+ [cytosol] + phenylacetate [cytosol]. phenylacetate transport in via proton symporter, periplasmatic, no gene assigned.
- Lead [extracellular space] <=> Lead [periplasm]. Lead diffusion extracellular to periplasm, no gene assigned.
- ATP [cytosol] + H2O [cytosol] + Lead [cytosol] => ADP [cytosol] + H+ [cytosol] + Lead [periplasm] + phosphate [cytosol]. Lead (Pb+2) ABC transporter, periplasmatic, no gene assigned.
- p-Cresol [extracellular space] <=> p-Cresol [periplasm]. p-Cresol diffusion extracellular to periplasm, no gene assigned.
- H+ [periplasm] + p-Cresol [periplasm] <=> H+ [cytosol] + p-Cresol [cytosol]. p-cresol transport via proton symport, periplasmatic, no gene assigned.
- Protoheme [extracellular space] <=> Protoheme [periplasm]. Protoheme diffusion extracellular to periplasm, no gene assigned.
- ATP [cytosol] + H2O [cytosol] + Protoheme [periplasm] => ADP [cytosol] + H+ [cytosol] + Protoheme [cytosol] + phosphate [cytosol]. Heme transport via ABC system, periplasmatic, no gene assigned.
- L-phenylalanine [extracellular space] <=> L-phenylalanine [periplasm]. L-phenylalanine diffusion extracellular to periplasm, no gene assigned.
- H+ [periplasm] + L-phenylalanine [periplasm] => H+ [cytosol] + L-phenylalanine [cytosol]. L-phenylalanine transport via proton symport, periplasmatic, no gene assigned.
- L-phenylalanine [periplasm] <=> L-phenylalanine [cytosol]. Transport of L-Phenylalanine  via Diffusion, periplasmatic, no gene assigned.
- 3-(3-Hydroxyphenyl)Propionate Glucuronide [extracellular space] <=> 3-(3-Hydroxyphenyl)Propionate Glucuronide [periplasm]. 3-(3-Hydroxyphenyl)Propionate Glucuronide diffusion extracellular to periplasm, no gene assigned.
- H+ [periplasm] + 3-(3-Hydroxyphenyl)Propionate Glucuronide [periplasm] => H+ [cytosol] + 3-(3-Hydroxyphenyl)Propionate Glucuronide [cytosol]. Glucuronate transport in via proton symport 3-(3-Hydroxyphenyl)Propionate Glucuronide, periplasmatic, no gene assigned.
- p-hydroxyphenylpropionic acid [cytosol] => p-hydroxyphenylpropionic acid [periplasm]. beta-glucuronidase reaction product export 3-(3-hydroxyphenyl)propionate, periplasmatic, no gene assigned.
- p-hydroxyphenylpropionic acid [extracellular space] <=> p-hydroxyphenylpropionic acid [periplasm]. p-hydroxyphenylpropionic acid diffusion extracellular to periplasm, no gene assigned.
- Phenacetin Glucuronide [extracellular space] <=> Phenacetin Glucuronide [periplasm]. Phenacetin Glucuronide diffusion extracellular to periplasm, no gene assigned.
- H+ [periplasm] + Phenacetin Glucuronide [periplasm] => H+ [cytosol] + Phenacetin Glucuronide [cytosol]. Glucuronate transport in via proton symport Phenacetin Glucuronide, periplasmatic, no gene assigned.
- Pimelate [extracellular space] <=> Pimelate [periplasm]. Pimelate diffusion extracellular to periplasm, no gene assigned.
- Pimelate [periplasm] <=> Pimelate [cytosol]. pimelate transport via diffusion, reversible, periplasmatic, no gene assigned.
- ATP [cytosol] + H2O [cytosol] + phosphate [periplasm] => ADP [cytosol] + H+ [cytosol] + 2 phosphate [cytosol]. phosphate transport via ABC system, periplasmatic, no gene assigned.
- H+ [periplasm] + phosphate [periplasm] => H+ [cytosol] + phosphate [cytosol]. PIt6b irreversible, periplasmatic, no gene assigned.
- 3 Sodium [periplasm] + phosphate [periplasm] => 3 Sodium [cytosol] + phosphate [cytosol]. PIt7ir, periplasmatic, no gene assigned.
- phosphate [extracellular space] <=> phosphate [periplasm]. hydrogenphosphate diffusion extracellular to periplasm, no gene assigned.
- (R)-Pantothenate [extracellular space] <=> (R)-Pantothenate [periplasm]. (R)-Pantothenate diffusion extracellular to periplasm, no gene assigned.
- Sodium [periplasm] + (R)-Pantothenate [periplasm] => Sodium [cytosol] + (R)-Pantothenate [cytosol]. Pantothenate sodium symporter, periplasmatic, no gene assigned.
- H+ [cytosol] + Propionate [cytosol] <=> H+ [periplasm] + Propionate [periplasm]. Propionate transport via proton symport reversible, periplasmatic, no gene assigned.
- Propionate [extracellular space] <=> Propionate [periplasm]. propionate diffusion extracellular to periplasm, no gene assigned.
- Diphosphate [cytosol] => Diphosphate [periplasm]. Diphosphate exporter, periplasmatic, no gene assigned.
- Diphosphate [extracellular space] <=> Diphosphate [periplasm]. Diphosphate diffusion extracellular to periplasm, no gene assigned.
- Phenylpropanoate [extracellular space] <=> Phenylpropanoate [periplasm]. Phenylpropanoate diffusion extracellular to periplasm, no gene assigned.
- H+ [periplasm] + Phenylpropanoate [periplasm] <=> H+ [cytosol] + Phenylpropanoate [cytosol]. 3-phenylpropionate transport via proton symport, reversible, periplasmatic, no gene assigned.
- Probenecid Acyl Beta-D-Glucuronide [extracellular space] <=> Probenecid Acyl Beta-D-Glucuronide [periplasm]. Probenecid Acyl Beta-D-Glucuronide diffusion extracellular to periplasm, no gene assigned.
- H+ [periplasm] + Probenecid Acyl Beta-D-Glucuronide [periplasm] => H+ [cytosol] + Probenecid Acyl Beta-D-Glucuronide [cytosol]. Glucuronate transport in via proton symport Probenecid Acyl Beta-D-Glucuronide, periplasmatic, no gene assigned.
- Probenecid [cytosol] => Probenecid [periplasm]. beta-glucuronidase reaction product export Probenecid, periplasmatic, no gene assigned.
- Probenecid [extracellular space] <=> Probenecid [periplasm]. Probenecid diffusion extracellular to periplasm, no gene assigned.
- Prontosil Glucuronide [extracellular space] <=> Prontosil Glucuronide [periplasm]. Prontosil Glucuronide diffusion extracellular to periplasm, no gene assigned.
- H+ [periplasm] + Prontosil Glucuronide [periplasm] => H+ [cytosol] + Prontosil Glucuronide [cytosol]. Glucuronate transport in via proton symport Prontosil Glucuronide, periplasmatic, no gene assigned.
- Prontosil [cytosol] => Prontosil [periplasm]. beta-glucuronidase reaction product export Prontosil, periplasmatic, no gene assigned.
- Prontosil [extracellular space] <=> Prontosil [periplasm]. Prontosil diffusion extracellular to periplasm, no gene assigned.
- Propranolol Glucuronide [extracellular space] <=> Propranolol Glucuronide [periplasm]. Propranolol Glucuronide diffusion extracellular to periplasm, no gene assigned.
- H+ [periplasm] + Propranolol Glucuronide [periplasm] => H+ [cytosol] + Propranolol Glucuronide [cytosol]. Glucuronate transport in via proton symport Propranolol Glucuronide, periplasmatic, no gene assigned.
- Propranolol [cytosol] => Propranolol [periplasm]. beta-glucuronidase reaction product export Propranolol, periplasmatic, no gene assigned.
- Propranolol [extracellular space] <=> Propranolol [periplasm]. Propranolol diffusion extracellular to periplasm, no gene assigned.
- L-proline [extracellular space] <=> L-proline [periplasm]. L-proline diffusion extracellular to periplasm, no gene assigned.
- L-proline [periplasm] <=> L-proline [cytosol]. Transport of Proline via Pat4, periplasmatic, no gene assigned.
- ATP [cytosol] + H2O [cytosol] + L-proline [periplasm] => ADP [cytosol] + H+ [cytosol] + phosphate [cytosol] + L-proline [cytosol]. L-proline transport via ABC system, periplasmatic, no gene assigned.
- H+ [periplasm] + L-proline [periplasm] => H+ [cytosol] + L-proline [cytosol]. L proline transport in via proton symport, periplasmatic, no gene assigned.
- Sodium [periplasm] + L-proline [periplasm] => Sodium [cytosol] + L-proline [cytosol]. Na+/Proline-L Symporter, periplasmatic, no gene assigned.
- Paroxetine Mii Glucuronide [extracellular space] <=> Paroxetine Mii Glucuronide [periplasm]. Paroxetine Mii Glucuronide diffusion extracellular to periplasm, no gene assigned.
- H+ [periplasm] + Paroxetine Mii Glucuronide [periplasm] => H+ [cytosol] + Paroxetine Mii Glucuronide [cytosol]. Glucuronate transport in via proton symport Paroxetine Mii Glucuronide, periplasmatic, no gene assigned.
- Paroxetine Mii [cytosol] => Paroxetine Mii [periplasm]. beta-glucuronidase reaction product export Paroxetine Mii, periplasmatic, no gene assigned.
- Paroxetine Mii [extracellular space] <=> Paroxetine Mii [periplasm]. Paroxetine Mii diffusion extracellular to periplasm, no gene assigned.
- Paroxetine Mi Glucuronide [extracellular space] <=> Paroxetine Mi Glucuronide [periplasm]. Paroxetine Mi Glucuronide diffusion extracellular to periplasm, no gene assigned.
- H+ [periplasm] + Paroxetine Mi Glucuronide [periplasm] => H+ [cytosol] + Paroxetine Mi Glucuronide [cytosol]. Glucuronate transport in via proton symport Paroxetine Mi Glucuronide, periplasmatic, no gene assigned.
- Paroxetine Mi [cytosol] => Paroxetine Mi [periplasm]. beta-glucuronidase reaction product export Paroxetine Mi, periplasmatic, no gene assigned.
- Paroxetine Mi [extracellular space] <=> Paroxetine Mi [periplasm]. Paroxetine Mi diffusion extracellular to periplasm, no gene assigned.
- pitavastatin-glucuronide [extracellular space] <=> pitavastatin-glucuronide [periplasm]. pitavastatin-glucuronide diffusion extracellular to periplasm, no gene assigned.
- H+ [periplasm] + pitavastatin-glucuronide [periplasm] => H+ [cytosol] + pitavastatin-glucuronide [cytosol]. Glucuronate transport in via proton symport pitavastatin-glucuronide, periplasmatic, no gene assigned.
- pitavastatin [cytosol] => pitavastatin [periplasm]. beta-glucuronidase reaction product export pitavastatin, periplasmatic, no gene assigned.
- pitavastatin [extracellular space] <=> pitavastatin [periplasm]. pitavastatin diffusion extracellular to periplasm, no gene assigned.
- pravastatin glucuronide [extracellular space] <=> pravastatin glucuronide [periplasm]. pravastatin glucuronide diffusion extracellular to periplasm, no gene assigned.
- H+ [periplasm] + pravastatin glucuronide [periplasm] => H+ [cytosol] + pravastatin glucuronide [cytosol]. Glucuronate transport in via proton symport pravastatin glucuronide, periplasmatic, no gene assigned.
- pravastatin [cytosol] => pravastatin [periplasm]. beta-glucuronidase reaction product export pravastatin, periplasmatic, no gene assigned.
- pravastatin [extracellular space] <=> pravastatin [periplasm]. pravastatin diffusion extracellular to periplasm, no gene assigned.
- Pyridoxamine [extracellular space] <=> Pyridoxamine [periplasm]. Pyridoxamine diffusion extracellular to periplasm, no gene assigned.
- ATP [cytosol] + H2O [cytosol] + Pyridoxamine [periplasm] => ADP [cytosol] + H+ [cytosol] + phosphate [cytosol] + Pyridoxamine [cytosol]. Pyridoxamine transport via ECF transporter, periplasmatic, no gene assigned.
- Pyridoxine [extracellular space] <=> Pyridoxine [periplasm]. Pyridoxine diffusion extracellular to periplasm, no gene assigned.
- ATP [cytosol] + H2O [cytosol] + Pyridoxine [periplasm] => ADP [cytosol] + H+ [cytosol] + phosphate [cytosol] + Pyridoxine [cytosol]. Pyridoxine transport via ECF transporter, periplasmatic, no gene assigned.
- Pyridoxal [extracellular space] <=> Pyridoxal [periplasm]. Pyridoxal diffusion extracellular to periplasm, no gene assigned.
- ATP [cytosol] + H2O [cytosol] + Pyridoxal [periplasm] => ADP [cytosol] + H+ [cytosol] + phosphate [cytosol] + Pyridoxal [cytosol]. Pyridoxal transport via ECF transporter, periplasmatic, no gene assigned.
- Lactam N-Glucuronide Of R406 [extracellular space] <=> Lactam N-Glucuronide Of R406 [periplasm]. Lactam N-Glucuronide Of R406 diffusion extracellular to periplasm, no gene assigned.
- H+ [periplasm] + Lactam N-Glucuronide Of R406 [periplasm] => H+ [cytosol] + Lactam N-Glucuronide Of R406 [cytosol]. Glucuronate transport in via proton symport Lactam N-Glucuronide Of R406, periplasmatic, no gene assigned.
- R406 [cytosol] => R406 [periplasm]. beta-glucuronidase reaction product export R406, periplasmatic, no gene assigned.
- R406 [extracellular space] <=> R406 [periplasm]. R406 diffusion extracellular to periplasm, no gene assigned.
- Glucuronide R529 [extracellular space] <=> Glucuronide R529 [periplasm]. Glucuronide R529 diffusion extracellular to periplasm, no gene assigned.
- H+ [periplasm] + Glucuronide R529 [periplasm] => H+ [cytosol] + Glucuronide R529 [cytosol]. Glucuronate transport in via proton symport Glucuronide R529, periplasmatic, no gene assigned.
- R529 [cytosol] => R529 [periplasm]. beta-glucuronidase reaction product export R529, periplasmatic, no gene assigned.
- R529 [extracellular space] <=> R529 [periplasm]. R529 diffusion extracellular to periplasm, no gene assigned.
- R788 (Fostamatinib) [extracellular space] <=> R788 (Fostamatinib) [periplasm]. R788 (Fostamatinib) diffusion extracellular to periplasm, no gene assigned.
- regorafenib-N-ß-glucuronide [extracellular space] <=> regorafenib-N-ß-glucuronide [periplasm]. regorafenib-N-?î?Ö-glucuronide diffusion extracellular to periplasm, no gene assigned.
- H+ [periplasm] + regorafenib-N-ß-glucuronide [periplasm] => H+ [cytosol] + regorafenib-N-ß-glucuronide [cytosol]. Glucuronate transport in via proton symport regorafenib-glucuronide, periplasmatic, no gene assigned.
- Regorafenib [cytosol] => Regorafenib [periplasm]. beta-glucuronidase reaction product export regorafenib, periplasmatic, no gene assigned.
- Regorafenib [extracellular space] <=> Regorafenib [periplasm]. Regorafenib diffusion extracellular to periplasm, no gene assigned.
- Repaglinide Acyl-Beta-D-Glucuronide [extracellular space] <=> Repaglinide Acyl-Beta-D-Glucuronide [periplasm]. Repaglinide Acyl-Beta-D-Glucuronide diffusion extracellular to periplasm, no gene assigned.
- H+ [periplasm] + Repaglinide Acyl-Beta-D-Glucuronide [periplasm] => H+ [cytosol] + Repaglinide Acyl-Beta-D-Glucuronide [cytosol]. Glucuronate transport in via proton symport Repaglinide Acyl-Beta-D-Glucuronide, periplasmatic, no gene assigned.
- Repaglinide [cytosol] => Repaglinide [periplasm]. beta-glucuronidase reaction product export Repaglinide, periplasmatic, no gene assigned.
- Repaglinide [extracellular space] <=> Repaglinide [periplasm]. Repaglinide diffusion extracellular to periplasm, no gene assigned.
- Riboflavin [extracellular space] <=> Riboflavin [periplasm]. Riboflavin diffusion extracellular to periplasm, no gene assigned.
- H+ [periplasm] + Riboflavin [periplasm] <=> H+ [cytosol] + Riboflavin [cytosol]. riboflavin transport in via proton symport reversible, periplasmatic, no gene assigned.
- D-ribose [extracellular space] <=> D-ribose [periplasm]. D-ribose diffusion extracellular to periplasm, no gene assigned.
- ATP [cytosol] + H2O [cytosol] + D-ribose [periplasm] => ADP [cytosol] + H+ [cytosol] + phosphate [cytosol] + D-ribose [cytosol]. D-ribose transport via ABC system, periplasmatic (EC 3.6.3.17), no gene assigned.
- ATP [cytosol] + H2O [cytosol] + D-ribose [cytosol] => ADP [cytosol] + H+ [cytosol] + phosphate [cytosol] + D-ribose [periplasm]. D-ribose transport out via ABC system, periplasmatic, no gene assigned.
- L-Rhamnose [extracellular space] <=> L-Rhamnose [periplasm]. L-Rhamnose diffusion extracellular to periplasm, no gene assigned.
- H+ [periplasm] + L-Rhamnose [periplasm] <=> H+ [cytosol] + L-Rhamnose [cytosol]. L-rhamnose transport via proton symport, periplasmatic, no gene assigned.
- SKF 104557 Carbamyl Glucuronide [extracellular space] <=> SKF 104557 Carbamyl Glucuronide [periplasm]. SKF 104557 Carbamyl Glucuronide diffusion extracellular to periplasm, no gene assigned.
- H+ [periplasm] + SKF 104557 Carbamyl Glucuronide [periplasm] => H+ [cytosol] + SKF 104557 Carbamyl Glucuronide [cytosol]. Glucuronate transport in via proton symport SKF 104557 Carbamyl Glucuronide, periplasmatic, no gene assigned.
- SKF 104557 (N-Despropyl Ropinirole) [cytosol] => SKF 104557 (N-Despropyl Ropinirole) [periplasm]. beta-glucuronidase reaction product export SKF 104557  (N-Despropyl Ropinirole), periplasmatic, no gene assigned.
- SKF 104557 (N-Despropyl Ropinirole) [extracellular space] <=> SKF 104557 (N-Despropyl Ropinirole) [periplasm]. SKF 104557  (N-Despropyl Ropinirole) diffusion extracellular to periplasm, no gene assigned.
- SKF 96990 Glucuronide [extracellular space] <=> SKF 96990 Glucuronide [periplasm]. SKF 96990 Glucuronide diffusion extracellular to periplasm, no gene assigned.
- H+ [periplasm] + SKF 96990 Glucuronide [periplasm] => H+ [cytosol] + SKF 96990 Glucuronide [cytosol]. Glucuronate transport in via proton symport SKF 96990 Glucuronide, periplasmatic, no gene assigned.
- SKF 96990 [cytosol] => SKF 96990 [periplasm]. beta-glucuronidase reaction product export SKF 96990, periplasmatic, no gene assigned.
- SKF 96990 [extracellular space] <=> SKF 96990 [periplasm]. SKF 96990 diffusion extracellular to periplasm, no gene assigned.
- SKF 89124 Glucuronide [extracellular space] <=> SKF 89124 Glucuronide [periplasm]. SKF 89124 Glucuronide diffusion extracellular to periplasm, no gene assigned.
- H+ [periplasm] + SKF 89124 Glucuronide [periplasm] => H+ [cytosol] + SKF 89124 Glucuronide [cytosol]. Glucuronate transport in via proton symport SKF 89124 Glucuronide, periplasmatic, no gene assigned.
- Hydroxy Ropinirole [cytosol] => Hydroxy Ropinirole [periplasm]. beta-glucuronidase reaction product export Hydroxy Ropinirole, periplasmatic, no gene assigned.
- Hydroxy Ropinirole [extracellular space] <=> Hydroxy Ropinirole [periplasm]. Hydroxy Ropinirole diffusion extracellular to periplasm, no gene assigned.
- rosuvastatin-glucuronide [extracellular space] <=> rosuvastatin-glucuronide [periplasm]. rosuvastatin-glucuronide diffusion extracellular to periplasm, no gene assigned.
- H+ [periplasm] + rosuvastatin-glucuronide [periplasm] => H+ [cytosol] + rosuvastatin-glucuronide [cytosol]. Glucuronate transport in via proton symport rosuvastatin-glucuronide, periplasmatic, no gene assigned.
- rosuvastatin [cytosol] => rosuvastatin [periplasm]. beta-glucuronidase reaction product export rosuvastatin, periplasmatic, no gene assigned.
- rosuvastatin [extracellular space] <=> rosuvastatin [periplasm]. rosuvastatin diffusion extracellular to periplasm, no gene assigned.
- R-6-Hydroxywarfarin Glucuronate [extracellular space] <=> R-6-Hydroxywarfarin Glucuronate [periplasm]. R-6-Hydroxywarfarin Glucuronate diffusion extracellular to periplasm, no gene assigned.
- R-6-Hydroxywarfarin Glucuronate [periplasm] + H+ [periplasm] => R-6-Hydroxywarfarin Glucuronate [cytosol] + H+ [cytosol]. Glucuronate transport in via proton symport R-6-Hydroxywarfarin Glucuronate, periplasmatic, no gene assigned.
- R-6-Hydroxywarfarin [cytosol] => R-6-Hydroxywarfarin [periplasm]. beta-glucuronidase reaction product export R-6-Hydroxywarfarin, periplasmatic, no gene assigned.
- R-6-Hydroxywarfarin [extracellular space] <=> R-6-Hydroxywarfarin [periplasm]. R-6-Hydroxywarfarin diffusion extracellular to periplasm, no gene assigned.
- R-7-Hydroxy Warfarin Glucuronate [extracellular space] <=> R-7-Hydroxy Warfarin Glucuronate [periplasm]. R-7-Hydroxy Warfarin Glucuronate diffusion extracellular to periplasm, no gene assigned.
- R-7-Hydroxy Warfarin Glucuronate [periplasm] + H+ [periplasm] => R-7-Hydroxy Warfarin Glucuronate [cytosol] + H+ [cytosol]. Glucuronate transport in via proton symport R-7-Hydroxy Warfarin Glucuronate, periplasmatic, no gene assigned.
- R-7-Hydroxywarfarin [cytosol] => R-7-Hydroxywarfarin [periplasm]. beta-glucuronidase reaction product export R-7-Hydroxywarfarin, periplasmatic, no gene assigned.
- R-7-Hydroxywarfarin [extracellular space] <=> R-7-Hydroxywarfarin [periplasm]. R-7-Hydroxywarfarin diffusion extracellular to periplasm, no gene assigned.
- R-8-Hydroxywarfarin Glucuronate [extracellular space] <=> R-8-Hydroxywarfarin Glucuronate [periplasm]. R-8-Hydroxywarfarin Glucuronate diffusion extracellular to periplasm, no gene assigned.
- R-8-Hydroxywarfarin Glucuronate [periplasm] + H+ [periplasm] => R-8-Hydroxywarfarin Glucuronate [cytosol] + H+ [cytosol]. Glucuronate transport in via proton symport R-8-Hydroxywarfarin Glucuronate, periplasmatic, no gene assigned.
- R-8-Hydroxywarfarin [cytosol] => R-8-Hydroxywarfarin [periplasm]. beta-glucuronidase reaction product export R-8-Hydroxywarfarin, periplasmatic, no gene assigned.
- R-8-Hydroxywarfarin [extracellular space] <=> R-8-Hydroxywarfarin [periplasm]. R-8-Hydroxywarfarin diffusion extracellular to periplasm, no gene assigned.
- Salicin [extracellular space] <=> Salicin [periplasm]. Salicin diffusion extracellular to periplasm, no gene assigned.
- Phosphoenolpyruvate [cytosol] + Salicin [periplasm] => Pyruvate [cytosol] + Salicin 6-phosphate [cytosol]. salicin transport via PEP:Pyr PTS, periplasmatic, no gene assigned.
- D-glucitol [extracellular space] <=> D-glucitol [periplasm]. D-glucitol diffusion extracellular to periplasm, no gene assigned.
- Phosphoenolpyruvate [cytosol] + D-glucitol [periplasm] => Pyruvate [cytosol] + D-Sorbitol 6-phosphate [cytosol]. D sorbitol transport via PEPPyr PTS, periplasmatic, no gene assigned.
- Sb-611855 (Intermediate Of M3) [cytosol] => Sb-611855 (Intermediate Of M3) [periplasm]. beta-glucuronidase reaction product export Sb-611855 (Intermediate Of M3), periplasmatic, no gene assigned.
- Sb-611855 (Intermediate Of M3) [extracellular space] <=> Sb-611855 (Intermediate Of M3) [periplasm]. Sb-611855 (Intermediate Of M3) diffusion extracellular to periplasm, no gene assigned.
- Sb_Y (Intermediate Of M4) [cytosol] => Sb_Y (Intermediate Of M4) [periplasm]. beta-glucuronidase reaction product export Sb_Y (Intermediate Of M4), periplasmatic, no gene assigned.
- Sb_Y (Intermediate Of M4) [extracellular space] <=> Sb_Y (Intermediate Of M4) [periplasm]. Sb_Y (Intermediate Of M4) diffusion extracellular to periplasm, no gene assigned.
- SCH 488128 [extracellular space] <=> SCH 488128 [periplasm]. SCH 488128 diffusion extracellular to periplasm, no gene assigned.
- H+ [periplasm] + SCH 488128 [periplasm] => H+ [cytosol] + SCH 488128 [cytosol]. Glucuronate transport in via proton symport SCH 488128, periplasmatic, no gene assigned.
- SCH 57871 Glucuronide [extracellular space] <=> SCH 57871 Glucuronide [periplasm]. SCH 57871 Glucuronide diffusion extracellular to periplasm, no gene assigned.
- H+ [periplasm] + SCH 57871 Glucuronide [periplasm] => H+ [cytosol] + SCH 57871 Glucuronide [cytosol]. Glucuronate transport in via proton symport SCH 57871 Glucuronide, periplasmatic, no gene assigned.
- SCH 57871 [cytosol] => SCH 57871 [periplasm]. beta-glucuronidase reaction product export SCH 57871, periplasmatic, no gene assigned.